Nitrogen metabolism in Lentilactobacillus senioris DSM 24302 = JCM 17472
Subsystem of 1423802.4 (emmamglass/ProbioticsAndWomensHealth), a genome-scale metabolic model of Lentilactobacillus senioris DSM 24302 = JCM 17472. It holds 4 reactions and 10 genes.
The model file names no subsystems; reactions are grouped by the subsystem or pathway that their identifiers have in BiGG, VMH, KEGG or MetaCyc, so a group may be only a fragment of its pathway.
The model names genes by KEGG entries, such as mig:Metig_1207. These are probably homologs, not this organism's own genes.

reaction | equation | compartment | EC | gene rule | PMID
reduced ferredoxin:dinitrogen oxidoreductase (ATP-hydrolysing) | 16 H2O + 16 ATP + N2 + 8 Reducedferredoxin ⇌ 16 ADP + 16 Phosphate + 2 NH3 + 6 H+ + 8 Oxidizedferredoxin + H2 | cytosol | 1.18.6.1 | mig:Metig_1207 or mmaz:MmTuc01_0740 or rpe:RPE_3190 | -
ATP:carbamate phosphotransferase | Carbamate + ATP ⇌ ADP + Carbamoylphosphate | cytosol | 2.7.2.2 | lbr:LVIS_2023 or haxi:HAALTHF_04080n or lpd:AYR62_15750 or lpar:FAM21731_02375 or lbn:LBUCD034_1222 | -
ethylnitronate:oxygen 2-oxidoreductase (nitrite-forming) | Ethylnitronate + O2 + H+ + FMNH2 ⇌ H2O + FMN + Acetaldehyde + Nitrite | cytosol | 1.13.12.16 | cdb:CDBH8_1365 | -
ammonium-hydroxide:NADP+ oxidoreductase | Nitrite + 3 NADH + 4 H+ → NH4OH + H2O + 3 NAD | cytosol | 1.7.1.4 | tsh:Tsac_1487 | -

Genes: mig:Metig_1207, mmaz:MmTuc01_0740, rpe:RPE_3190, tsh:Tsac_1487, lbr:LVIS_2023, haxi:HAALTHF_04080n, lpd:AYR62_15750, lpar:FAM21731_02375, lbn:LBUCD034_1222, cdb:CDBH8_1365